One subsystem of Pseudomonas putida KT2440 (brsynth/rptools), a genome-scale metabolic model of Pseudomonas putida KT2440: 6 reactions and 6 genes.

- ATP + L-aspartate => 4-phospho-L-aspartate + ADP in the cytoplasm. R1F73F81 (EC 2.7.2.4), encoded by AK_PSEPK.
- H(+) + 4-phospho-L-aspartate + NADPH => L-aspartate 4-semialdehyde + NADP(+) + phosphate in the cytoplasm. RBA7B9632 (EC 1.2.1.11), encoded by Q88LE4_PSEPK.
- H(+) + NADH + L-aspartate 4-semialdehyde <=> L-homoserine + NAD(+) in the cytoplasm. R9A20F05E (EC 1.1.1.3), encoded by Q88MU8_PSEPK.
- ATP + L-homoserine => H(+) + O-phosphonato-L-homoserine(2-) + ADP in the cytoplasm. RE3CAD578 (EC 2.7.1.39), encoded by Q88RK8_PSEPK.
- O-phosphonato-L-homoserine(2-) + H2O => L-threonine + phosphate in the cytoplasm. RF3AD9ECA (EC 4.2.3.1), encoded by Q88MU7_PSEPK.
- 2-oxoglutarate + L-aspartate <=> oxaloacetate + L-glutamate in the cytoplasm. R57BBA729 (EC 2.6.1.1), encoded by Q88GK0_PSEPK.

Genes: AK_PSEPK, Q88GK0_PSEPK, Q88MU8_PSEPK, Q88LE4_PSEPK, Q88RK8_PSEPK, Q88MU7_PSEPK

Subsystem: seed:Threonine and Homoserine Biosynthesis/Oxaloacetate to Homoserine